De Novo Triacylglycerol Biosynthesis TG(20:0/22:6(4Z,7Z,10Z,13Z,16Z,19Z)/20:3(8Z,11Z,14Z)) (SMP0033903, PW034805)

Organism: Homo sapiens
Category: Metabolite Pathway / Metabolic

Summary:
A triglyceride (TG, triacylglycerol, TAG, or triacylglyceride) is an ester derived from glycerol and three fatty acids. Triglycerides are the main constituents of body fat in humans and other animals, as well as vegetable fat. They are also present in the blood to enable the bidirectional transference of adipose fat and blood glucose from the liver, and are a major component of human skin oils. (Wikipedia) De novo biosynthesis of triglycerides is also known as the phosphatidic acid pathway, and it is mainly associated with the liver and adipose tissue. All membrane-localized enzymes are coloured dark green in the image. First, dihydroxyacetone phosphate (or glycerone phosphate) from glycolysis is used by the cytosolic enzyme glycerol-3-phosphate dehydrogenase [NAD(+)] to synthesize sn-glycerol 3-phosphate. Second, the mitochondrial outer membrane enzyme glycerol-3-phosphate acyltransferase esterifies an acyl-group to the sn-1 position of sn-glycerol 3-phosphate to form 1-acyl-sn-glycerol 3-phosphate (lysophosphatidic acid or LPA). The next three steps are localized to the endoplasmic reticulum membrane. The enzyme 1-acyl-sn-glycerol-3-phosphate acyltransferase converts LPA into phosphatidic acid (1,2-diacyl-sn-glycerol 3-phosphate) by esterifying an acyl-group to the sn-2 position of the glycerol backbone. Next, magnesium-dependent phosphatidate phosphatase catalyzes the conversion of phosphatidic acid into diacylglycerol. Last, the enzyme diacylglycerol O-acyltransferase synthesizes triacylglycerol from diacylglycerol and a fatty acyl-CoA.

Proteins:
Glycerol-3-phosphate acyltransferase 1, mitochondrial (GPAM, Q9HCL2); Glycerol-3-phosphate dehydrogenase [NAD(+)], cytoplasmic (GPD1, P21695); 1-acyl-sn-glycerol-3-phosphate acyltransferase alpha (AGPAT1, Q99943); Diacylglycerol O-acyltransferase 1 (DGAT1, O75907); Phosphatidate phosphatase LPIN1 (LPIN1, Q14693)

Metabolites:
Coenzyme A; DG(20:0/22:6(4Z,7Z,10Z,13Z,16Z,19Z)/0:0); Dihomo-gamma-Linolenoyl-CoA; Dihydroxyacetone phosphate; Docosahexaenoyl-CoA; Eicosanoyl-CoA; Glycerol 3-phosphate; Hydrogen Ion; LPA(20:0/0:0); NAD; NADH; PA(20:0/22:6(4Z,7Z,10Z,13Z,16Z,19Z)); Phosphate; TG(20:0/22:6(4Z,7Z,10Z,13Z,16Z,19Z)/20:3(8Z,11Z,14Z)); Water

Reactions:
1. NADH + Dihydroxyacetone phosphate + Hydrogen Ion => NAD + Glycerol 3-phosphate; catalyst: Glycerol-3-phosphate dehydrogenase [NAD(+)], cytoplasmic (GPD1)
2. Eicosanoyl-CoA + Glycerol 3-phosphate => Coenzyme A + LPA(20:0/0:0); catalyst: Glycerol-3-phosphate acyltransferase 1, mitochondrial (GPAM)
3. Docosahexaenoyl-CoA + LPA(20:0/0:0) => Coenzyme A + PA(20:0/22:6(4Z,7Z,10Z,13Z,16Z,19Z)); catalyst: 1-acyl-sn-glycerol-3-phosphate acyltransferase alpha (AGPAT1)
4. Water + PA(20:0/22:6(4Z,7Z,10Z,13Z,16Z,19Z)) => DG(20:0/22:6(4Z,7Z,10Z,13Z,16Z,19Z)/0:0) + Phosphate; catalyst: Phosphatidate phosphatase LPIN1 (LPIN1)
5. DG(20:0/22:6(4Z,7Z,10Z,13Z,16Z,19Z)/0:0) + Dihomo-gamma-Linolenoyl-CoA => Coenzyme A + TG(20:0/22:6(4Z,7Z,10Z,13Z,16Z,19Z)/20:3(8Z,11Z,14Z)); catalyst: Diacylglycerol O-acyltransferase 1 (DGAT1)

Linked pathways:
Glycolysis via Dihydroxyacetone phosphate

References:
PMID 18238778, PMID 21873652, PMID 16214399, PMID 8944226, PMID 24549054, PMID 7772607, PMID 14702039, PMID 17974005